AGORA2 Lactococcus garvieae ATCC 49156: Propanoate metabolism
Organism: Lactococcus garvieae ATCC 49156
7 reactions and 9 genes.
Reactions are grouped by the subsystem they have in other AGORA2 strains.

- 2-Hydroxybutyrate + NAD+ ⇌ 2-Oxobutanoate + H+ + NADH in the cytoplasm. 2-Hydroxybutyrate:NAD+ Oxidoreductase (EC 1.1.1.27), encoded by g.26658.CDS.84 or g.26658.CDS.947 or g.26658.CDS.1641.
- 2-Oxobutanoate + CoA → Formate + Propanoyl-CoA in the cytoplasm. 2-Oxobutanoate formate lyase (EC 2.3.1.54), encoded by g.26658.CDS.887.
- phosphate + Propanoyl-CoA → CoA + Propanoyl phosphate in the cytoplasm. Phosphate acetyltransferase (EC 2.3.1.8), encoded by g.26658.CDS.367.
- ADP + Propanoyl phosphate ⇌ ATP + Propionate in the cytoplasm. Propionate kinase (EC 2.7.2.1), encoded by g.26658.CDS.1439 or g.26658.CDS.1521.
- (S)-methylmalonyl-CoA(5-) + Pyruvate ⇌ Oxaloacetate + Propanoyl-CoA in the cytoplasm. S 2 Methyl 3 oxopropanoyl CoA pyruvate carboxyltransferase, encoded by g.26658.CDS.1226.
- Malonyl-CoA + Pyruvate ⇌ Acetyl-CoA + Oxaloacetate in the cytoplasm. Malonyl CoA pyruvate carboxytransferase, encoded by g.26658.CDS.1226.
- Acetoacetate + ATP + CoA → Acetoacetyl-CoA + AMP + Diphosphate in the cytoplasm. Acetoacetyl Coenzyme A:Acetate Coa-Transferase (EC 6.2.1.16), encoded by unknown gene and g.26658.CDS.361.

Genes: g.26658.CDS.84, g.26658.CDS.947, g.26658.CDS.1641, g.26658.CDS.361, g.26658.CDS.1226, g.26658.CDS.887, g.26658.CDS.1439, g.26658.CDS.1521, g.26658.CDS.367